One subsystem of Lactobacillus reuteri strain 111b (Tjmoutinho/Lactobacillus), a genome-scale metabolic model of Limosilactobacillus reuteri: 12 reactions and 10 genes.
The model file names no subsystems; reactions are grouped by the subsystem or pathway that their identifiers have in BiGG, VMH, KEGG or MetaCyc, so a group may be only a fragment of its pathway.

- ATP + NAD <-> NADP + ADP + H+ in the cytosol. ATP:NAD+ 2'-phosphotransferase (EC 2.7.1.23), encoded by 1598_._333_._peg_._1506.
- H2O + 2,6-Dihydroxypseudooxynicotine <-> H+ + 2,6-Dihydroxypyridine + 4-Methylaminobutyrate in the cytosol. 2,6-dihydroxypseudooxynicotinehydrolase (EC 3.7.1.-, 3.7.1.19), encoded by 1598_._333_._peg_._1539.
- H2O + Nicotinate ribonucleotide -> Phosphate + Nicotinate D-ribonucleoside in the cytosol. Nicotinate D-ribonucleotide phosphohydrolase (EC 3.1.3.5), encoded by 1598_._333_._peg_._984.
- Phosphate + Nicotinate D-ribonucleoside <-> H+ + Niacin + Ribose 1-phosphate in the cytosol. Nicotinate D-ribonucleoside:orthophosphate ribosyltransferase (EC 2.4.2.1), encoded by 1598_._333_._peg_._1462.
- PPi + Nicotinate ribonucleotide <-> PRPP + Niacin in the cytosol. Nicotinate D-ribonucleotide:diphosphate phosphoribosyltransferase (EC 2.4.2.11), encoded by 1598_._333_._peg_._94.
- H+ + PRPP + Quinolinate -> CO2 + PPi + Nicotinate ribonucleotide in the cytosol. Nicotinate-nucleotide:pyrophosphate phosphoribosyltransferase (carboxylating) (EC 2.4.2.19), encoded by 1598_._333_._peg_._955.
- ATP + Nicotinate ribonucleotide <-> PPi + Deamido-NAD in the cytosol. ATP:nicotinamide-nucleotide adenylyltransferase (EC 2.7.7.1, 2.7.7.18), encoded by 1598_._333_._peg_._693 or 1598_._333_._peg_._693.
- ATP + NH3 + Deamido-NAD -> NAD + PPi + AMP + 2 H+ in the cytosol. deamido-NAD+:ammonia ligase (AMP-forming) (EC 6.3.1.5, 6.3.5.1), encoded by 1598_._333_._peg_._93.
- Phosphate + N-Ribosylnicotinamide <-> H+ + Nicotinamide + Ribose 1-phosphate in the cytosol. N-Ribosylnicotinamide:orthophosphate ribosyltransferase (EC 2.4.2.1), encoded by 1598_._333_._peg_._1462 or 1598_._333_._peg_._1736.
- H2O + Nicotinamide ribonucleotide -> Phosphate + N-Ribosylnicotinamide in the cytosol. Nicotinamide ribonucleotide phosphohydrolase (EC 3.1.3.5), encoded by 1598_._333_._peg_._984.
- ATP + N-Ribosylnicotinamide <-> ADP + H+ + Nicotinamide ribonucleotide in the cytosol. ATP:N-ribosylnicotinamide 5'-phosphotransferase (EC 2.7.1.22), encoded by 1598_._333_._peg_._877.
- ATP + Nicotinamide ribonucleotide <-> NAD + PPi in the cytosol. ATP:nicotinamide-nucleotide adenylyltransferase (EC 2.7.7.1, 2.7.7.18), encoded by 1598_._333_._peg_._693.

Subsystem: Nicotinate and nicotinamide metabolism